One subsystem of AGORA2 Staphylococcus aureus subsp aureus VRS11a, a genome-scale metabolic model of Staphylococcus aureus subsp aureus VRS11a, version 2.01: 3 reactions and 2 genes.

1. 6, 7-Dihydropteridine Reductase, EC 1.5.1.34
   6,7-dihydrobiopterin + H+ + NADH -> NAD+ + 5,6,7,8-tetrahydrobiopterin  (cytosol)
   Genes: MQU_RS17810
   MetaNetX MNXR97436

2. GTP Cyclohydrolase I, EC 3.5.4.16
   GTP + H2O -> 7,8-dihydroneopterin 3-triphosphate(4-) + Formate + H+  (cytosol)
   Genes: 1116224.3.550_2.peg
   Rhea 17476; KEGG R00424; MetaNetX MNXR100453

3. NADPH:6, 7-Dihydropteridine Oxidoreductase Ec:1.5.1.34
   6,7-dihydrobiopterin + H+ + NADPH -> NADP+ + 5,6,7,8-tetrahydrobiopterin  (cytosol)
   Genes: MQU_RS17810
   MetaNetX MNXR105334

Genes: MQU_RS17810, 1116224.3.550_2.peg

Subsystem: Tetrahydrobiopterin metabolism